# De Novo Triacylglycerol Biosynthesis TG(16:1(9Z)/22:6(4Z,7Z,10Z,13Z,16Z,19Z)/18:4(6Z,9Z,12Z,15Z)) (SMP0154693, PW156362)

Organism: Bos taurus
Category: Metabolite Pathway / Metabolic
Propagated by homology from SMP0021660

## Summary
A triglyceride (TG, triacylglycerol, TAG, or triacylglyceride) is an ester derived from glycerol and three fatty acids. Triglycerides are the main constituents of body fat in humans and other animals, as well as vegetable fat. They are also present in the blood to enable the bidirectional transference of adipose fat and blood glucose from the liver, and are a major component of human skin oils. (Wikipedia) De novo biosynthesis of triglycerides is also known as the phosphatidic acid pathway, and it is mainly associated with the liver and adipose tissue. All membrane-localized enzymes are coloured dark green in the image. First, dihydroxyacetone phosphate (or glycerone phosphate) from glycolysis is used by the cytosolic enzyme glycerol-3-phosphate dehydrogenase [NAD(+)] to synthesize sn-glycerol 3-phosphate. Second, the mitochondrial outer membrane enzyme glycerol-3-phosphate acyltransferase esterifies an acyl-group to the sn-1 position of sn-glycerol 3-phosphate to form 1-acyl-sn-glycerol 3-phosphate (lysophosphatidic acid or LPA). The next three steps are localized to the endoplasmic reticulum membrane. The enzyme 1-acyl-sn-glycerol-3-phosphate acyltransferase converts LPA into phosphatidic acid (1,2-diacyl-sn-glycerol 3-phosphate) by esterifying an acyl-group to the sn-2 position of the glycerol backbone. Next, magnesium-dependent phosphatidate phosphatase catalyzes the conversion of phosphatidic acid into diacylglycerol. Last, the enzyme diacylglycerol O-acyltransferase synthesizes triacylglycerol from diacylglycerol and a fatty acyl-CoA.

## Proteins
Glycerol-3-phosphate dehydrogenase [NAD(+)], cytoplasmic (GPD1, Q5EA88)

## Metabolites
Coenzyme A; DG(16:1(9Z)/22:6(4Z,7Z,10Z,13Z,16Z,19Z)/0:0); Dihydroxyacetone phosphate; Docosahexaenoyl-CoA; Glycerol 3-phosphate; Hydrogen Ion; LysoPA(16:1(9Z)/0:0); NAD; NADH; PA(16:1(9Z)/22:6(4Z,7Z,10Z,13Z,16Z,19Z)); Palmitoleyl-CoA; Phosphate; Stearidonoyl-CoA; TG(16:1(9Z)/22:6(4Z,7Z,10Z,13Z,16Z,19Z)/18:4(6Z,9Z,12Z,15Z)); Water

## Reactions among these elements
1. Dihydroxyacetone phosphate + NADH => Glycerol 3-phosphate + NAD; enzyme: Glycerol-3-phosphate dehydrogenase [NAD(+)], cytoplasmic (GPD1)
2. Palmitoleyl-CoA + Glycerol 3-phosphate => Coenzyme A + LysoPA(16:1(9Z)/0:0); enzyme: Glycerol-3-phosphate acyltransferase (GNPAT), glycerol-3-phosphate acyltransferase
3. LysoPA(16:1(9Z)/0:0) + Docosahexaenoyl-CoA => Coenzyme A + PA(16:1(9Z)/22:6(4Z,7Z,10Z,13Z,16Z,19Z)); enzyme: 1-Acyl-sn-glycerol-3-phosphate acyltransferase (AGPAT1)
4. PA(16:1(9Z)/22:6(4Z,7Z,10Z,13Z,16Z,19Z)) + Water => DG(16:1(9Z)/22:6(4Z,7Z,10Z,13Z,16Z,19Z)/0:0) + Phosphate; enzyme: Phosphatidate phosphatase
5. DG(16:1(9Z)/22:6(4Z,7Z,10Z,13Z,16Z,19Z)/0:0) + Stearidonoyl-CoA => TG(16:1(9Z)/22:6(4Z,7Z,10Z,13Z,16Z,19Z)/18:4(6Z,9Z,12Z,15Z)) + Coenzyme A; enzyme: Diacylglycerol O-acyltransferase

## References
PMID 16305752, PMID 16276094, PMID 11860120, PMID 19393038, PMID 11827942, PMID 12077321